AGORA2 Enterococcus faecium Com12: Starch and sucrose metabolism
Organism: Enterococcus faecium Com12
19 reactions and 23 genes.

1. 1,4-beta-D-Glucan glucohydrolase (BGLA), EC 3.2.1.21
   cellobiose + Water => 2 D-glucose  (cytosol)
   Genes: EFVG_RS10610 or EFVG_RS13350 or EFVG_RS05470 or EFVG_RS05460 or EFVG_RS12315 or WP_002310630.1 or WP_002313409.1

2. D Glucose 1 phosphate D glucose 1 phosphate 6 phosphotransferase (G1PPT)
   2 D-Glucose 1-phosphate + proton <=> Alpha-D-Glucose 1,6-bisphosphate + D-glucose  (cytosol)
   Genes: WP_002309726.1

3. beta-glucosidase (methyl-alpha-D-glucoside) (MADGBG), EC 3.2.1.21
   Water + alpha-Methyl-D-glucoside <=> D-glucose + methanol  (cytosol)
   Genes: EFVG_RS13350 or EFVG_RS10610 or EFVG_RS05470 or EFVG_RS05460 or EFVG_RS12315 or WP_002313409.1 or WP_002310630.1

4. beta-glucosidase (MBDGBG), EC 3.2.1.21
   Water + beta-Methylglucoside <=> D-glucose + methanol  (cytosol)
   Genes: EFVG_RS05470 or EFVG_RS13350 or EFVG_RS10610 or WP_002310630.1 or WP_002313409.1 or EFVG_RS12315 or EFVG_RS05460

5. Maltose phosphorylase (MLTP4), EC 2.4.1.8
   Maltose + hydrogenphosphate <=> beta D-Glucose 1-phosphate + D-glucose  (cytosol)
   Genes: ((EFVG_RS12755 or WP_002310737.1) and EFVG_RS12755) or WP_002313750.1

6. alpha,alpha-Trehalose:orthophosphate beta-D-glucosyltransferase (TREGLUDR2), EC 2.4.1.64
   hydrogenphosphate + Trehalose <=> beta D-Glucose 1-phosphate + D-glucose  (cytosol)
   Genes: EFVG_RS12755 and (WP_002310737.1 or EFVG_RS12755)

7. Sucrose:sucrose 1F-beta-D-fructosyltransferase (S1FBFRCTSLT)
   2 Sucrose <=> 1F-beta-D-Fructosylsucrose + D-glucose  (cytosol)
   Genes: EFVG_RS13655 or WP_002314112.1

8. Maltodextrin glucosidase (dextrin) (DEXTRINASE), EC 3.2.1.20
   Dextrin + 5 Water => 6 D-glucose  (cytosol)
   Genes: WP_002306719.1

9. 3 phospho D glyceroyl phosphate alpha D glucose 1 phosphate 6 phosphotransferase (G16BPSi)
   3-Phospho-D-glyceroyl phosphate + D-Glucose 1-phosphate => 3-Phospho-D-glycerate + Alpha-D-Glucose 1,6-bisphosphate  (cytosol)
   Genes: EFVG_RS14315 or WP_002310395.1

10. Isomaltose 6-alpha-D-glucanohydrolase (ISOMALT), EC 3.2.1.10
   Water + Isomaltose, Brachiose => 2 D-glucose  (cytosol)
   Genes: WP_002306719.1

11. maltose-6-phosphate hydrolase (MALT6PH), EC 3.2.1.122
   Water + Maltose 6-phosphate => D-Glucose 6-phosphate + D-glucose  (cytosol)
   Genes: EFVG_RS07745

12. Maltodextrin glucosidase (maltoheptaose) (MLTG5), EC 3.2.1.1
   Water + maltoheptaose => D-glucose + Maltohexaose  (cytosol)
   Genes: WP_002306719.1

13. Maltodextrin glucosidase (maltohexaose) (MLTG4), EC 3.2.1.1
   Water + Maltohexaose => D-glucose + maltopentaose  (cytosol)
   Genes: WP_002306719.1

14. Maltodextrin glucosidase (maltopentaose) (MLTG3), EC 3.2.1.1
   Water + maltopentaose => D-glucose + Maltotetraose  (cytosol)
   Genes: WP_002306719.1

15. Maltodextrin glucosidase (maltotetraose) (MLTG2), EC 3.2.1.1
   Water + Maltotetraose => D-glucose + maltotriose  (cytosol)
   Genes: WP_002306719.1

16. Maltodextrin Glucosidase (Maltotriose) (MLTG1), EC 3.2.1.20
   Water + maltotriose => D-glucose + Maltose  (cytosol)
   Genes: WP_002306719.1

17. Alpha-Glucosidase (MALT), EC 3.2.1.20
   Water + Maltose => 2 D-glucose  (cytosol)
   Genes: WP_002306719.1 or EFVG_RS08945 or (EFVG_RS17270 or WP_002314462.1)

18. maltose O-acetyltransferase (MALTATr), EC 2.3.1.79
   Acetyl-CoA + Maltose <=> Acetyl-maltose + Coenzyme A  (cytosol)
   Genes: WP_002316586.1 or EFVG_RS11750

19. trehalose-6-phosphate hydrolase (TRE6PH), EC 3.2.1.93
   Water + alpha,alpha-Trehalose 6-phosphate => D-Glucose 6-phosphate + D-glucose  (cytosol)
   Genes: EFVG_RS12955

Genes: EFVG_RS10610, EFVG_RS13350, EFVG_RS05470, EFVG_RS05460, EFVG_RS12315, WP_002310630.1, WP_002313409.1, WP_002306719.1, EFVG_RS14315, WP_002310395.1, WP_002309726.1, EFVG_RS08945, EFVG_RS17270, WP_002314462.1, EFVG_RS07745, WP_002316586.1, EFVG_RS11750, EFVG_RS12755, WP_002310737.1, WP_002313750.1, EFVG_RS13655, WP_002314112.1, EFVG_RS12955